# Cardiolipin Biosynthesis CL(20:4(5Z,8Z,11Z,14Z)/14:0/22:5(4Z,7Z,10Z,13Z,16Z)/14:0) (SMP0672543)

Organism: Rattus norvegicus
Category: Metabolite Pathway / Metabolic
Propagated by homology from SMP022931

## Description
Cardiolipin (CL) is an important component of the inner mitochondrial membrane where it constitutes about 20% of the total lipid composition. It is essential for the optimal function of numerous enzymes that are involved in mitochondrial energy metabolism (Wikipedia). Cardiolipin biosynthesis occurs mainly in the mitochondria, but there also exists an alternative synthesis route for CDP-diacylglycerol that takes place in the endoplasmic reticulum. This second route may supplement this pathway. All membrane-localized enzymes are coloured dark green in the image. First, dihydroxyacetone phosphate (or glycerone phosphate) from glycolysis is used by the cytosolic enzyme glycerol-3-phosphate dehydrogenase [NAD(+)] to synthesize sn-glycerol 3-phosphate. Second, the mitochondrial outer membrane enzyme glycerol-3-phosphate acyltransferase esterifies an acyl-group to the sn-1 position of sn-glycerol 3-phosphate to form 1-acyl-sn-glycerol 3-phosphate (lysophosphatidic acid or LPA). Third, the enzyme 1-acyl-sn-glycerol-3-phosphate acyltransferase converts LPA into phosphatidic acid (PA or 1,2-diacyl-sn-glycerol 3-phosphate) by esterifying an acyl-group to the sn-2 position of the glycerol backbone. PA is then transferred to the inner mitochondrial membrane to continue cardiolipin synthesis. Fourth, magnesium-dependent phosphatidate cytidylyltransferase catalyzes the conversion of PA into CDP-diacylglycerol. Fifth, CDP-diacylglycerol--glycerol-3-phosphate 3-phosphatidyltransferase synthesizes phosphatidylglycerophosphate (PGP). Sixth, phosphatidylglycerophosphatase and protein-tyrosine phosphatase dephosphorylates PGP to form phosphatidylglycerol (PG). Last, cardiolipin synthase catalyzes the synthesis of cardiolipin by transferring a phosphatidyl group from a second CDP-diacylglycerol to PG. It requires a divalent metal cation cofactor.

## References
PMID 15057822, PMID 22673903, PMID 15489334, PMID 15632090